One subsystem of AGORA 1.03 Prevotella loescheii DSM 19665 = JCM 12249 = ATCC 15930, a genome-scale metabolic model of Prevotella loescheii DSM 19665 = JCM 12249 = ATCC 15930: 7 reactions and 2 genes.

reaction | equation | compartment | EC | gene rule | PMID
Isoleucine Transaminase | 2-Oxoglutarate + L-isoleucine ⇌ 3-methyl-2-oxopentanoate + L-glutamate(1-) | cytosol | 2.6.1.42 | 1122985.3.peg.587 | -
2-oxoisovalerate dehydrogenase (acylating; 3-methyl-2-oxopentanoate) | 3-methyl-2-oxopentanoate + CoA + NAD+ → 2-methylbutanoyl-CoA(4-) + CO2 + NADH | cytosol | 1.2.1, 1.2.1.25 | unknown gene | -
Leucine Transaminase | 2-Oxoglutarate + L-leucine ⇌ 4-methyl-2-oxopentanoate + L-glutamate(1-) | cytosol | 2.6.1.42, 2.6.1.6, 2.6.1.67 | 1122985.3.peg.587 | -
2-oxoisovalerate dehydrogenase (acylating; 4-methyl-2-oxopentaoate) | 4-methyl-2-oxopentanoate + CoA + NAD+ ⇌ CO2 + Isovaleryl-CoA + NADH | cytosol | 1.2.1, 1.2.1.25 | unknown gene | -
Valine Transaminase | 2-Oxoglutarate + L-valine ⇌ 3-methyl-2-oxobutanoate + L-glutamate(1-) | cytosol | 2.6.1.42, 2.6.1.6 | 1122985.3.peg.587 | -
2-oxoisovalerate dehydrogenase (acylating; 3-methyl-2-oxobutanoate) | 3-methyl-2-oxobutanoate + CoA + NAD+ → CO2 + isobutyryl-CoA(4-) + NADH | cytosol | 1.2.1.25 | - | -
Methylmalonyl Coenzyme A Decarboxylase | H+ + (S)-methylmalonyl-CoA(5-) → CO2 + Propanoyl-CoA | cytosol | 4.1.1.41, 4.1.1.9 | g.29664.CDS.2149 | -

Subsystem: Valine, leucine, and isoleucine metabolism